Glycerophospholipid metabolism in an organism or community that the file does not name
Subsystem of SRR9219986.asm1 (Gibbons-Lab/2021_microbiome_course_data), a genome-scale metabolic model of an organism or community that the file does not name. It holds 162 reactions and 29 genes.
The model file names no subsystems; reactions are grouped by the subsystem or pathway that their identifiers have in BiGG, VMH, KEGG or MetaCyc, so a group may be only a fragment of its pathway.

- 2-Acyl-sn-glycero-3-phosphoglycerol (n-C16:1) + Cis-hexadec-9-enoyl-[acyl-carrier protein] (n-C16:1) => Acyl carrier protein + Phosphatidylglycerol (dihexadec-9-enoyl, n-C16:1) in the cytosol. 2 acyl acyl carrier protein glycerophospho glycerol acyltransferase  n C160, encoded by k141_161_32.
- 2-Acyl-sn-glycero-3-phosphoethanolamine (n-C16:1) + Cis-hexadec-9-enoyl-[acyl-carrier protein] (n-C16:1) => Acyl carrier protein + Phosphatidylethanolamine (dihexadec-9enoyl, n-C16:1) in the cytosol. 2 acyl acyl carrier protein glycerophospho glycerol acyltransferase  n C160, encoded by k141_161_32.
- 2-Acyl-sn-glycero-3-phosphoethanolamine (n-C14:0) + ATP + Tetradecanoate (n-C14:0) => AMP + Phosphatidylethanolamine (ditetradecanoyl, n-C14:0) + Diphosphate in the cytosol. 2-acyl-glycerophospho-ethanolamine acyltransferase (n-C14:0), encoded by k141_161_31.
- 2-Acyl-sn-glycero-3-phosphoethanolamine (n-C16:0) + ATP + Hexadecanoate (n-C16:0) => AMP + Phosphatidylethanolamine (dihexadecanoyl, n-C16:0) + Diphosphate in the cytosol. 2-acyl-glycerophospho-ethanolamine acyltransferase (n-C16:0) (EC 2.3.1.40), encoded by k141_161_31.
- 2-Acyl-sn-glycero-3-phosphoethanolamine (n-C18:0) + ATP + Octadecanoate (n-C18:0) => AMP + Phosphatidylethanolamine (dioctadecanoyl, n-C18:0) + Diphosphate in the cytosol. 2-acyl-glycerophospho-ethanolamine acyltransferase (n-C18:0) (EC 2.3.1.40), encoded by k141_161_31.
- 2-Acyl-sn-glycero-3-phosphoethanolamine (n-C18:1) + ATP + Octadecenoate (n-C18:1) => AMP + Phosphatidylethanolamine (dioctadec-11-enoyl, n-C18:1) + Diphosphate in the cytosol. 2-acyl-glycerophospho-ethanolamine acyltransferase (n-C18:1), encoded by k141_161_31.
- 2-Acyl-sn-glycero-3-phosphoglycerol (n-C14:0) + ATP + Tetradecanoate (n-C14:0) => AMP + Phosphatidylglycerol (ditetradecanoyl, n-C14:0) + Diphosphate in the cytosol. 2-acyl-glycerophospho-glycerol acyltransferase (n-C14:0), encoded by k141_161_31.
- 2-Acyl-sn-glycero-3-phosphoglycerol (n-C16:0) + ATP + Hexadecanoate (n-C16:0) => AMP + Phosphatidylglycerol (dihexadecanoyl, n-C16:0) + Diphosphate in the cytosol. 2-acyl-glycerophospho-glycerol acyltransferase (n-C16:0), encoded by k141_161_31.
- 2-Acyl-sn-glycero-3-phosphoglycerol (n-C18:0) + ATP + Octadecanoate (n-C18:0) => AMP + Phosphatidylglycerol (dioctadecanoyl, n-C18:0) + Diphosphate in the cytosol. 2-acyl-glycerophospho-glycerol acyltransferase (n-C18:0), encoded by k141_161_31.
- 2-Acyl-sn-glycero-3-phosphoglycerol (n-C18:1) + ATP + Octadecenoate (n-C18:1) => AMP + Phosphatidylglycerol (dioctadec-11-enoyl, n-C18:1) + Diphosphate in the cytosol. 2-acyl-glycerophospho-glycerol acyltransferase (n-C18:1), encoded by k141_161_31.
- Dodecanoyl-ACP (n-C12:0ACP) + H+ + Phosphate => Acyl carrier protein + Dodecanoly-phosphate (n-C12:0) in the cytosol. Acyl-(acyl carrier protein):phosphate acyltransferase (C12:0), encoded by k141_223_71 or (k141_223_67 and k141_223_71).
- Dodecanoly-phosphate (n-C12:0) + Glycerol 3-phosphate => 1-dodecanoyl-sn-glycerol 3-phosphate + H+ + Phosphate in the cytosol. Acyl-phosphate:glycerol-3-phosphate acyltransferase (C12:0), encoded by k141_33_9.
- 1-dodecanoyl-sn-glycerol 3-phosphate + Dodecanoyl-ACP (n-C12:0ACP) => Acyl carrier protein + 1,2-didodecanoyl-sn-glycerol 3-phosphate in the cytosol. 1-tetradecanoyl-sn-glycerol 3-phosphate O-acyltransferase (n-C12:0) (EC 2.3.1.51), encoded by k141_33_50.
- CTP + H+ + 1,2-didodecanoyl-sn-glycerol 3-phosphate => CDP-1,2-didodecanoylglycerol + Diphosphate in the cytosol. CDP-diacylglycerol synthetase (n-C12:0) (EC 2.7.7.41), encoded by k141_221_40 or k141_36_6.
- CDP-1,2-didodecanoylglycerol + H2O => CMP + 2 H+ + 1,2-didodecanoyl-sn-glycerol 3-phosphate in the cytosol. CDP-Diacylglycerol pyrophostatase (n-C12:0) (EC 3.6.1.26), encoded by k141_77_50.
- H2O + 1,2-didodecanoyl-sn-glycerol 3-phosphate => 1,2-Diacyl-sn-glycerol (didodecanoyl, n-C12:0) + Phosphate in the cytosol. Phosphatidate phosphatase (n-C12:0), encoded by k141_27_29.
- 1,2-Diacyl-sn-glycerol (didodecanoyl, n-C12:0) + ATP => ADP + H+ + 1,2-didodecanoyl-sn-glycerol 3-phosphate in the cytosol. Diacylglycerol kinase (n-C12:0), encoded by k141_99_19.
- CDP-1,2-didodecanoylglycerol + Glycerol 3-phosphate => CMP + H+ + Phosphatidylglycerophosphate (didodecanoyl, n-C12:0) in the cytosol. Phosphatidylglycerol synthase (n-C12:0) (EC 2.7.8.5), encoded by k141_172_290.
- H2O + Phosphatidylglycerophosphate (didodecanoyl, n-C12:0) => Phosphatidylglycerol (didodecanoyl, n-C12:0) + Phosphate in the cytosol. Phosphatidylglycerol phosphate phosphatase (n-C14:0) (EC 3.1.3.27), encoded by k141_27_29 or k141_49_77.
- CDP-1,2-didodecanoylglycerol + L-Serine => CMP + H+ + Phosphatidylserine (didodecanoyl, n-C12:0) in the cytosol. Phosphatidylserine syntase (n-C12:0) (EC 2.7.8.8), encoded by k141_34_3.
- H+ + Phosphatidylserine (didodecanoyl, n-C12:0) => CO2 + Phosphatidylethanolamine (didodecanoyl, n-C12:0) in the cytosol. Phosphatidylserine decarboxylase (n-C12:0) (EC 4.1.1.65), encoded by k141_55_26.
- Dodecanoly-phosphate (n-C12:0) + H2O => Dodecanoate (n-C12:0) + 2 H+ + Phosphate in the cytosol. Acylphosphatase (C12:0), encoded by k141_91_30.
- 2-Acyl-sn-glycero-3-phosphoethanolamine (n-C12:0) + ATP + Dodecanoate (n-C12:0) => AMP + Phosphatidylethanolamine (didodecanoyl, n-C12:0) + Diphosphate in the cytosol. 2-acyl-glycerophospho-ethanolamine acyltransferase (n-C12:0), encoded by k141_161_31.
- 2-Acyl-sn-glycero-3-phosphoglycerol (n-C12:0) + ATP + Dodecanoate (n-C12:0) => AMP + Phosphatidylglycerol (didodecanoyl, n-C12:0) + Diphosphate in the cytosol. 2-acyl-glycerophospho-glycerol acyltransferase (n-C12:0), encoded by k141_161_31.
- H+ + Phosphate + Cis-tetradec-7-enoyl-[acyl-carrier protein] (n-C14:1) => Acyl carrier protein + Tetradecanoyl-phosphate (n-C14:1) in the cytosol. Acyl-(acyl carrier protein):phosphate acyltransferase (C14:1), encoded by k141_223_71 or (k141_223_67 and k141_223_71).
- Glycerol 3-phosphate + Tetradecanoyl-phosphate (n-C14:1) => 1-tetradec-7-enoyl-sn-glycerol 3-phosphate + H+ + Phosphate in the cytosol. Acyl-phosphate:glycerol-3-phosphate acyltransferase (C14:1), encoded by k141_33_9.
- 1-tetradec-7-enoyl-sn-glycerol 3-phosphate + Cis-tetradec-7-enoyl-[acyl-carrier protein] (n-C14:1) => Acyl carrier protein + 1,2-ditetradec-7-enoyl-sn-glycerol 3-phosphate in the cytosol. 1-tetradec-7-enoyl-sn-glycerol 3-phosphate O-acyltransferase (n-C14:1) (EC 2.3.1.51), encoded by k141_33_50.
- CTP + H+ + 1,2-ditetradec-7-enoyl-sn-glycerol 3-phosphate => CDP-1,2-ditetradec-7-enoylglycerol + Diphosphate in the cytosol. CDP-diacylglycerol synthetase (n-C14:1) (EC 2.7.7.41), encoded by k141_221_40 or k141_36_6.
- CDP-1,2-ditetradec-7-enoylglycerol + H2O => CMP + 2 H+ + 1,2-ditetradec-7-enoyl-sn-glycerol 3-phosphate in the cytosol. CDP-Diacylglycerol pyrophostatase (n-C14:1) (EC 3.6.1.26), encoded by k141_77_50.
- H2O + 1,2-ditetradec-7-enoyl-sn-glycerol 3-phosphate => 1,2-Diacyl-sn-glycerol (ditetradec-7-enoyl, n-C14:1) + Phosphate in the cytosol. Phosphatidate phosphatase (n-C14:1), encoded by k141_27_29.
- 1,2-Diacyl-sn-glycerol (ditetradec-7-enoyl, n-C14:1) + ATP => ADP + H+ + 1,2-ditetradec-7-enoyl-sn-glycerol 3-phosphate in the cytosol. Diacylglycerol kinase (n-C14:1), encoded by k141_99_19.
- CDP-1,2-ditetradec-7-enoylglycerol + Glycerol 3-phosphate => CMP + H+ + Phosphatidylglycerophosphate (ditetradec-7-enoyl, n-C14:1) in the cytosol. Phosphatidylglycerol synthase (n-C14:1), encoded by k141_172_290.
- H2O + Phosphatidylglycerophosphate (ditetradec-7-enoyl, n-C14:1) => Phosphatidylglycerol (ditetradec-7-enoyl, n-C14:1) + Phosphate in the cytosol. Phosphatidylglycerol phosphate phosphatase (n-C14:1), encoded by k141_27_29 or k141_49_77.
- CDP-1,2-ditetradec-7-enoylglycerol + L-Serine => CMP + H+ + Phosphatidylserine (ditetradec-7-enoyl, n-C14:1) in the cytosol. Phosphatidylserine syntase (n-C14:1), encoded by k141_34_3.
- H+ + Phosphatidylserine (ditetradec-7-enoyl, n-C14:1) => CO2 + Phosphatidylethanolamine (ditetradec-7-enoyl, n-C14:1) in the cytosol. Phosphatidylserine decarboxylase (n-C14:1), encoded by k141_55_26.
- H2O + Tetradecanoyl-phosphate (n-C14:1) => 2 H+ + Phosphate + Tetradecenoate (n-C14:1) in the cytosol. Acylphosphatase (C14:1), encoded by k141_91_30.
- 2-Acyl-sn-glycero-3-phosphoethanolamine (n-C14:1) + ATP + Tetradecenoate (n-C14:1) => AMP + Phosphatidylethanolamine (ditetradec-7-enoyl, n-C14:1) + Diphosphate in the cytosol. 2-acyl-glycerophospho-ethanolamine acyltransferase (n-C14:1), encoded by k141_161_31.
- 2-Acyl-sn-glycero-3-phosphoglycerol (n-C14:1) + ATP + Tetradecenoate (n-C14:1) => AMP + Phosphatidylglycerol (ditetradec-7-enoyl, n-C14:1) + Diphosphate in the cytosol. 2-acyl-glycerophospho-glycerol acyltransferase (n-C14:1), encoded by k141_161_31.
- H+ + Cis-hexadec-9-enoyl-[acyl-carrier protein] (n-C16:1) + Phosphate => Acyl carrier protein + Hexadecanoyl-phosphate (n-C16:1) in the cytosol. Acyl-(acyl carrier protein):phosphate acyltransferase (C16:1), encoded by k141_223_71 or (k141_223_67 and k141_223_71).
- Glycerol 3-phosphate + Hexadecanoyl-phosphate (n-C16:1) => 1-hexadec-9-enoyl-sn-glycerol 3-phosphate + H+ + Phosphate in the cytosol. Acyl-phosphate:glycerol-3-phosphate acyltransferase (C16:1), encoded by k141_33_9.
- 1-hexadec-9-enoyl-sn-glycerol 3-phosphate + Cis-hexadec-9-enoyl-[acyl-carrier protein] (n-C16:1) => Acyl carrier protein + 1,2-dihexadec-9-enoyl-sn-glycerol 3-phosphate in the cytosol. 1-hexadec-7-enoyl-sn-glycerol 3-phosphate O-acyltransferase (n-C16:1) (EC 2.3.1.51), encoded by k141_33_50.
- CTP + H+ + 1,2-dihexadec-9-enoyl-sn-glycerol 3-phosphate => CDP-1,2-dihexadec-9-enoylglycerol + Diphosphate in the cytosol. CDP-diacylglycerol synthetase (n-C16:1) (EC 2.7.7.41), encoded by k141_221_40 or k141_36_6.
- CDP-1,2-dihexadec-9-enoylglycerol + H2O => CMP + 2 H+ + 1,2-dihexadec-9-enoyl-sn-glycerol 3-phosphate in the cytosol. CDP-Diacylglycerol pyrophostatase (n-C16:1) (EC 3.6.1.26), encoded by k141_77_50.
- H2O + 1,2-dihexadec-9-enoyl-sn-glycerol 3-phosphate => 1,2-Diacyl-sn-glycerol (dihexadec-9-enoyl, n-C16:1) + Phosphate in the cytosol. Phosphatidate phosphatase (n-C16:1), encoded by k141_27_29.
- 1,2-Diacyl-sn-glycerol (dihexadec-9-enoyl, n-C16:1) + ATP => ADP + H+ + 1,2-dihexadec-9-enoyl-sn-glycerol 3-phosphate in the cytosol. Diacylglycerol kinase (n-C16:1), encoded by k141_99_19.
- CDP-1,2-dihexadec-9-enoylglycerol + Glycerol 3-phosphate => CMP + H+ + Phosphatidylglycerophosphate (dihexadec-9-enoyl, n-C16:1) in the cytosol. Phosphatidylglycerol synthase (n-C16:1) (EC 2.7.8.5), encoded by k141_172_290.
- H2O + Phosphatidylglycerophosphate (dihexadec-9-enoyl, n-C16:1) => Phosphatidylglycerol (dihexadec-9-enoyl, n-C16:1) + Phosphate in the cytosol. Phosphatidylglycerol phosphate phosphatase (n-C16:1) (EC 3.1.3.27), encoded by k141_27_29 or k141_49_77.
- CDP-1,2-dihexadec-9-enoylglycerol + L-Serine => CMP + H+ + Phosphatidylserine (dihexadec-9-enoyl, n-C16:1) in the cytosol. Phosphatidylserine syntase (n-C16:1) (EC 2.7.8.8), encoded by k141_34_3.
- H+ + Phosphatidylserine (dihexadec-9-enoyl, n-C16:1) => CO2 + Phosphatidylethanolamine (dihexadec-9enoyl, n-C16:1) in the cytosol. Phosphatidylserine decarboxylase (n-C16:1) (EC 4.1.1.65), encoded by k141_55_26.
- H2O + Hexadecanoyl-phosphate (n-C16:1) => 2 H+ + Hexadecenoate (n-C16:1) + Phosphate in the cytosol. Acylphosphatase (C16:1), encoded by k141_91_30.
- 2-Acyl-sn-glycero-3-phosphoethanolamine (n-C16:1) + ATP + Hexadecenoate (n-C16:1) => AMP + Phosphatidylethanolamine (dihexadec-9enoyl, n-C16:1) + Diphosphate in the cytosol. 2-acyl-glycerophospho-ethanolamine acyltransferase (n-C16:1), encoded by k141_161_31.
- 2-Acyl-sn-glycero-3-phosphoglycerol (n-C16:1) + ATP + Hexadecenoate (n-C16:1) => AMP + Phosphatidylglycerol (dihexadec-9-enoyl, n-C16:1) + Diphosphate in the cytosol. 2-acyl-glycerophospho-glycerol acyltransferase (n-C16:1), encoded by k141_161_31.
- Acetol cytosol + H+ + Nicotinamide adenine dinucleotide - reduced => (R)-Propane-1,2-diol + Nicotinamide adenine dinucleotide in the cytosol. Aldose reductase (acetol), encoded by k141_77_84.
- Sn-Glycero-3-phosphocholine + H2O => Choline + Glycerol 3-phosphate + H+ in the cytosol. Glycerophosphodiester phosphodiesterase (Glycerophosphocholine) (EC 3.1.4.2, 3.1.4.46), encoded by k141_147_110 or k141_251_11.
- Dodecanoyl-ACP (n-C12:0ACP) + Glycerol 3-phosphate => 1-dodecanoyl-sn-glycerol 3-phosphate + Acyl carrier protein in the cytosol. Glycerol-3-phosphate acyltransferase (C12:0) (EC 2.3.1.15), encoded by k141_223_71 or k141_99_18 or (k141_223_67 and k141_99_18).
- Glycerol 3-phosphate + Cis-tetradec-7-enoyl-[acyl-carrier protein] (n-C14:1) => 1-tetradec-7-enoyl-sn-glycerol 3-phosphate + Acyl carrier protein in the cytosol. Glycerol-3-phosphate acyltransferase (C14:1) (EC 2.3.1.15), encoded by k141_99_18 or (k141_223_67 and k141_99_18).
- Glycerol 3-phosphate + Cis-hexadec-9-enoyl-[acyl-carrier protein] (n-C16:1) => 1-hexadec-9-enoyl-sn-glycerol 3-phosphate + Acyl carrier protein in the cytosol. Glycerol-3-phosphate acyltransferase (C16:1) (EC 2.3.1.15), encoded by k141_223_71 or k141_99_18 or (k141_223_67 and k141_99_18).
- Dihydroxyacetone phosphate + H+ + Nicotinamide adenine dinucleotide - reduced <=> Glycerol 3-phosphate + Nicotinamide adenine dinucleotide in the cytosol. Glycerol 3 phosphate dehydrogenase  NAD (EC 1.1.1.8, 1.1.1.94), encoded by k141_143_77.
- Glycerol 3-phosphate + Menaquinone 7 => Dihydroxyacetone phosphate + Menaquinol 7 in the cytosol. Glycerol 3 phosphate dehydrogenase  menaquinone 7, encoded by k141_147_85.
- CDP-1,2-ditetradecanoylglycerol + Glycerol 3-phosphate => CMP + H+ + Phosphatidylglycerophosphate (ditetradecanoyl, n-C14:0) in the cytosol. Phosphatidylglycerol synthase (n-C14:0), encoded by k141_172_290.
- H2O + Phosphatidylglycerophosphate (ditetradecanoyl, n-C14:0) => Phosphatidylglycerol (ditetradecanoyl, n-C14:0) + Phosphate in the cytosol. Phosphatidylglycerol phosphate phosphatase (n-C14:0), encoded by k141_27_29 or k141_49_77.
- CDP-1,2-dihexadecanoylglycerol + Glycerol 3-phosphate => CMP + H+ + Phosphatidylglycerophosphate (dihexadecanoyl, n-C16:0) in the cytosol. Phosphatidylglycerol synthase (n-C16:0) (EC 2.7.8.5), encoded by k141_172_290.
- H2O + Phosphatidylglycerophosphate (dihexadecanoyl, n-C16:0) => Phosphatidylglycerol (dihexadecanoyl, n-C16:0) + Phosphate in the cytosol. Phosphatidylglycerol phosphate phosphatase (n-C16:0) (EC 3.1.3.27), encoded by k141_27_29 or k141_49_77.
- CDP-1,2-dioctadecanoylglycerol + Glycerol 3-phosphate => CMP + H+ + Phosphatidylglycerophosphate (dioctadecanoyl, n-C18:0) in the cytosol. Phosphatidylglycerol synthase (n-C18:0) (EC 2.7.8.5), encoded by k141_172_290.
- H2O + Phosphatidylglycerophosphate (dioctadecanoyl, n-C18:0) => Phosphatidylglycerol (dioctadecanoyl, n-C18:0) + Phosphate in the cytosol. Phosphatidylglycerol phosphate phosphatase (n-C18:0) (EC 3.1.3.27), encoded by k141_27_29 or k141_49_77.
- CDP-1,2-dioctadec-11-enoylglycerol + Glycerol 3-phosphate => CMP + H+ + Phosphatidylglycerophosphate (dioctadec-11-enoyl, n-C18:1) in the cytosol. Phosphatidylglycerol synthase (n-C18:1) (EC 2.7.8.5), encoded by k141_172_290.
- H2O + Phosphatidylglycerophosphate (dioctadec-11-enoyl, n-C18:1) => Phosphatidylglycerol (dioctadec-11-enoyl, n-C18:1) + Phosphate in the cytosol. Phosphatidylglycerol phosphate phosphatase (n-C18:1) (EC 3.1.3.27), encoded by k141_27_29 or k141_49_77.
- Sn-Glycero-3-phosphocholine + H2O => Choline + Glycerol 3-phosphate + H+ in the periplasm. Glycerophosphodiester phosphodiesterase (Glycerophosphocholine) (EC 3.1.4.2, 3.1.4.46), encoded by k141_251_11.
- Glycerophosphoserine + H2O => Glycerol 3-phosphate + H+ + L-Serine in the cytosol. Glycerophosphodiester phosphodiesterase (Glycerophosphoserine) (EC 3.1.4.46), encoded by k141_147_110 or k141_251_11.
- Glycerophosphoserine + H2O => Glycerol 3-phosphate + H+ + L-Serine in the periplasm. Glycerophosphodiester phosphodiesterase (Glycerophosphoserine) (EC 3.1.4.46), encoded by k141_251_11.
- Sn-Glycero-3-phospho-1-inositol + H2O => Glycerol 3-phosphate + H+ + Myo-Inositol in the cytosol. Glycerophosphodiester phosphodiesterase (Glycerophosphoinositol) (EC 3.1.4.44), encoded by k141_147_110 or k141_251_11.
- Sn-Glycero-3-phospho-1-inositol + H2O => Glycerol 3-phosphate + H+ + Myo-Inositol in the periplasm. Glycerophosphodiester phosphodiesterase (Glycerophosphoinositol) (EC 3.1.4.44), encoded by k141_251_11.
- 2-dodecanoyl-sn-glycerol 3-phosphate + H2O => Dodecanoate (n-C12:0) + Glycerol 3-phosphate + 2 H+ in the cytosol. Lysophospholipase L2 (2-acylglycerophosphotidate, n-C12:0) (EC 3.1.1.5), encoded by k141_218_63.
- 2-tetradec-7-enoyl-sn-glycerol 3-phosphate + H2O => Glycerol 3-phosphate + 2 H+ + Tetradecenoate (n-C14:1) in the cytosol. Lysophospholipase L2 (2-acylglycerophosphotidate, n-C14:1) (EC 3.1.1.5), encoded by k141_218_63.
- 2-hexadec-9-enoyl-sn-glycerol 3-phosphate + H2O => Glycerol 3-phosphate + 2 H+ + Hexadecenoate (n-C16:1) in the cytosol. Lysophospholipase L2 (2-acylglycerophosphotidate, n-C16:1), encoded by k141_218_63.
- 2-Acyl-sn-glycero-3-phosphoethanolamine (n-C12:0) + H2O => Dodecanoate (n-C12:0) + Sn-Glycero-3-phosphoethanolamine + H+ in the cytosol. Lysophospholipase L2 (2-acylglycerophosphoethanolamine, n-C12:0), encoded by k141_218_63.
- Sn-Glycero-3-phosphoethanolamine + H2O => Ethanolamine + Glycerol 3-phosphate + H+ in the cytosol. Glycerophosphodiester phosphodiesterase (Glycerophosphoethanolamine) (EC 3.1.4.2, 3.1.4.46), encoded by k141_147_110 or k141_251_11.
- 2-Acyl-sn-glycero-3-phosphoethanolamine (n-C14:1) + H2O => Sn-Glycero-3-phosphoethanolamine + H+ + Tetradecenoate (n-C14:1) in the cytosol. Lysophospholipase L2 (2-acylglycerophosphoethanolamine, n-C14:1), encoded by k141_218_63.
- 2-Acyl-sn-glycero-3-phosphoethanolamine (n-C16:1) + H2O => Sn-Glycero-3-phosphoethanolamine + H+ + Hexadecenoate (n-C16:1) in the cytosol. Lysophospholipase L2 (2-acylglycerophosphoethanolamine, n-C16:1), encoded by k141_218_63.
- 2-Acyl-sn-glycero-3-phosphoglycerol (n-C12:0) + H2O => Dodecanoate (n-C12:0) + Glycerophosphoglycerol + H+ in the cytosol. Lysophospholipase L2 (2-acylglycerophosphoglycerol, n-C12:0), encoded by k141_218_63.
- Glycerophosphoglycerol + H2O => Glycerol 3-phosphate + Glycerol + H+ in the cytosol. Glycerophosphodiester phosphodiesterase (Glycerophosphoglycerol) (EC 3.1.4.46), encoded by k141_147_110 or k141_251_11.
- 2-Acyl-sn-glycero-3-phosphoglycerol (n-C14:1) + H2O => Glycerophosphoglycerol + H+ + Tetradecenoate (n-C14:1) in the cytosol. Lysophospholipase L2 (2-acylglycerophosphoglycerol, n-C14:1), encoded by k141_218_63.
- 2-Acyl-sn-glycero-3-phosphoglycerol (n-C16:1) + H2O => Glycerophosphoglycerol + H+ + Hexadecenoate (n-C16:1) in the cytosol. Lysophospholipase L2 (2-acylglycerophosphoglycerol, n-C16:1), encoded by k141_218_63.
- H2O + Phosphatidylglycerophosphate (didodecanoyl, n-C12:0) => Phosphatidylglycerol (didodecanoyl, n-C12:0) + Phosphate in the periplasm. Phosphatidylglycerol phosphate phosphatase (periplasm, n-C14:0) (EC 3.1.3.27), encoded by k141_27_29 or k141_49_77.
- 2 Phosphatidylglycerol (didodecanoyl, n-C12:0) <=> Cardiolipin (tetradodecanoyl, n-C12:0) + Glycerol in the periplasm. Cardiolipin synthase (periplasmic, n-C12:0), encoded by k141_154_11 or k141_223_115 or k141_230_17.
- Cardiolipin (tetradodecanoyl, n-C12:0) + H2O => H+ + 1,2-didodecanoyl-sn-glycerol 3-phosphate + Phosphatidylglycerol (didodecanoyl, n-C12:0) in the periplasm. Cardiolipin hydrolase (periplasm, n-C12:0), no gene assigned.
- H2O + 1,2-didodecanoyl-sn-glycerol 3-phosphate => 2-dodecanoyl-sn-glycerol 3-phosphate + Dodecanoate (n-C12:0) in the periplasm. Phospholipase A1 (phosphatidate, n-C12:0) (periplasm) (EC 3.1.1.32), encoded by k141_218_59.
- H2O + 1,2-didodecanoyl-sn-glycerol 3-phosphate => 1-dodecanoyl-sn-glycerol 3-phosphate + Dodecanoate (n-C12:0) + H+ in the periplasm. Phospholipase A2 (phosphatidate, n-C12:0) (periplasm) (EC 3.1.1.4), encoded by k141_218_59.
- 1-dodecanoyl-sn-glycerol 3-phosphate + H2O => Dodecanoate (n-C12:0) + Glycerol 3-phosphate + H+ in the periplasm. Lysophospholipase L1 (2-acylglycerophosphotidate, n-C12:0) (periplasm) (EC 3.1.1.5), encoded by k141_56_11.
- H2O + Phosphatidylglycerol (didodecanoyl, n-C12:0) => 2-Acyl-sn-glycero-3-phosphoglycerol (n-C12:0) + Dodecanoate (n-C12:0) + H+ in the periplasm. Phospholipase A1 (phosphatidylglycerol, n-C12:0) (periplasm), encoded by k141_218_59.
- H2O + Phosphatidylglycerol (didodecanoyl, n-C12:0) => 1-Acyl-sn-glycero-3-phosphoglycerol (n-C12:0) + Dodecanoate (n-C12:0) + H+ in the periplasm. Phospholipase A2 (phosphatidylglycerol, n-C12:0) (periplasm), encoded by k141_218_59.
- 1-Acyl-sn-glycero-3-phosphoglycerol (n-C12:0) + H2O => Dodecanoate (n-C12:0) + Glycerophosphoglycerol + H+ in the periplasm. Lysophospholipase L1 (2-acylglycerophosphoglycerol, n-C12:0) (periplasm), encoded by k141_56_11.
- Glycerophosphoglycerol + H2O => Glycerol 3-phosphate + Glycerol + H+ in the periplasm. Glycerophosphodiester phosphodiesterase (Glycerophosphoglycerol) (EC 3.1.4.46), encoded by k141_251_11.
- 2 Phosphatidylglycerol (ditetradecanoyl, n-C14:0) <=> Cardiolipin (tetratetradecanoyl, n-C14:0) + Glycerol in the periplasm. Cardiolipin synthase (periplasmic, n-C14:0), encoded by k141_154_11 or k141_223_115 or k141_230_17.
- Cardiolipin (tetratetradecanoyl, n-C14:0) + H2O => H+ + 1,2-ditetradecanoyl-sn-glycerol 3-phosphate + Phosphatidylglycerol (ditetradecanoyl, n-C14:0) in the periplasm. Cardiolipin hydrolase (periplasm, n-C14:0), no gene assigned.
- H2O + 1,2-ditetradecanoyl-sn-glycerol 3-phosphate => 1,2-Diacyl-sn-glycerol (ditetradecanoyl, n-C14:0) + Phosphate in the periplasm. Phosphatidate phosphatase (periplasmic, n-C14:0), encoded by k141_27_29.
- H2O + Phosphatidylglycerol (ditetradecanoyl, n-C14:0) => 2-Acyl-sn-glycero-3-phosphoglycerol (n-C14:0) + H+ + Tetradecanoate (n-C14:0) in the periplasm. Phospholipase A1 (phosphatidylglycerol, n-C14:0) (periplasm), encoded by k141_218_59.
- 2 Phosphatidylglycerol (ditetradec-7-enoyl, n-C14:1) <=> Cardiolipin (tetratetradec-7-enoyl, n-C14:1) + Glycerol in the periplasm. Cardiolipin synthase (periplasmic, n-C14:1), encoded by k141_154_11 or k141_223_115 or k141_230_17.
- Cardiolipin (tetratetradec-7-enoyl, n-C14:1) + H2O => H+ + 1,2-ditetradec-7-enoyl-sn-glycerol 3-phosphate + Phosphatidylglycerol (ditetradec-7-enoyl, n-C14:1) in the periplasm. Cardiolipin hydrolase (periplasm, n-C14:1), no gene assigned.
- H2O + 1,2-ditetradec-7-enoyl-sn-glycerol 3-phosphate => 2-tetradec-7-enoyl-sn-glycerol 3-phosphate + Tetradecenoate (n-C14:1) in the periplasm. Phospholipase A1 (phosphatidate, n-C14:1) (periplasm) (EC 3.1.1.32), encoded by k141_218_59.
- H2O + 1,2-ditetradec-7-enoyl-sn-glycerol 3-phosphate => 1-tetradec-7-enoyl-sn-glycerol 3-phosphate + H+ + Tetradecenoate (n-C14:1) in the periplasm. Phospholipase A2 (phosphatidate, n-C14:1) (periplasm) (EC 3.1.1.4), encoded by k141_218_59.
- 1-tetradec-7-enoyl-sn-glycerol 3-phosphate + H2O => Glycerol 3-phosphate + H+ + Tetradecenoate (n-C14:1) in the periplasm. Lysophospholipase L1 (2-acylglycerophosphotidate, n-C14:1) (periplasm) (EC 3.1.1.5), encoded by k141_56_11.
- H2O + Phosphatidylglycerol (ditetradec-7-enoyl, n-C14:1) => 2-Acyl-sn-glycero-3-phosphoglycerol (n-C14:1) + H+ + Tetradecenoate (n-C14:1) in the periplasm. Phospholipase A1 (phosphatidylglycerol, n-C14:1) (periplasm), encoded by k141_218_59.
- H2O + Phosphatidylglycerol (ditetradec-7-enoyl, n-C14:1) => 1-Acyl-sn-glycero-3-phosphoglycerol (n-C14:1) + H+ + Tetradecenoate (n-C14:1) in the periplasm. Phospholipase A2 (phosphatidylglycerol, n-C14:1) (periplasm), encoded by k141_218_59.
- 1-Acyl-sn-glycero-3-phosphoglycerol (n-C14:1) + H2O => Glycerophosphoglycerol + H+ + Tetradecenoate (n-C14:1) in the periplasm. Lysophospholipase L1 (2-acylglycerophosphoglycerol, n-C14:1) (periplasm), encoded by k141_56_11.
- 2 Phosphatidylglycerol (dihexadecanoyl, n-C16:0) <=> Cardiolipin (tetrahexadecanoyl, n-C16:0) + Glycerol in the periplasm. Cardiolipin synthase (periplasmic, n-C16:0), encoded by k141_154_11 or k141_223_115 or k141_230_17.
- Cardiolipin (tetrahexadecanoyl, n-C16:0) + H2O => H+ + 1,2-dihexadecanoyl-sn-glycerol 3-phosphate + Phosphatidylglycerol (dihexadecanoyl, n-C16:0) in the periplasm. Cardiolipin hydrolase (periplasm, n-C16:0), no gene assigned.
- H2O + 1,2-dihexadecanoyl-sn-glycerol 3-phosphate => 1,2-Diacyl-sn-glycerol (dihexadecanoyl, n-C16:0) + Phosphate in the periplasm. Phosphatidate phosphatase (periplasmic, n-C16:0) (EC 3.1.3.4), encoded by k141_27_29.
- H2O + Phosphatidylglycerol (dihexadecanoyl, n-C16:0) => 2-Acyl-sn-glycero-3-phosphoglycerol (n-C16:0) + H+ + Hexadecanoate (n-C16:0) in the periplasm. Phospholipase A1 (phosphatidylglycerol, n-C16:0) (periplasm), encoded by k141_218_59.
- 2 Phosphatidylglycerol (dihexadec-9-enoyl, n-C16:1) <=> Cardiolipin (tetrahexadec-9-enoyl, n-C16:1) + Glycerol in the periplasm. Cardiolipin synthase (periplasmic, n-C16:1), encoded by k141_154_11 or k141_223_115 or k141_230_17.
- Cardiolipin (tetrahexadec-9-enoyl, n-C16:1) + H2O => H+ + 1,2-dihexadec-9-enoyl-sn-glycerol 3-phosphate + Phosphatidylglycerol (dihexadec-9-enoyl, n-C16:1) in the periplasm. Cardiolipin hydrolase (periplasm, n-C16:1), no gene assigned.
- H2O + 1,2-dihexadec-9-enoyl-sn-glycerol 3-phosphate => 2-hexadec-9-enoyl-sn-glycerol 3-phosphate + Hexadecenoate (n-C16:1) in the periplasm. Phospholipase A1 (phosphatidate, n-C16:1) (periplasm), encoded by k141_218_59.
- H2O + 1,2-dihexadec-9-enoyl-sn-glycerol 3-phosphate => 1-hexadec-9-enoyl-sn-glycerol 3-phosphate + H+ + Hexadecenoate (n-C16:1) in the periplasm. Phospholipase A2 (phosphatidate, n-C16:1) (periplasm), encoded by k141_218_59.
- 1-hexadec-9-enoyl-sn-glycerol 3-phosphate + H2O => Glycerol 3-phosphate + H+ + Hexadecenoate (n-C16:1) in the periplasm. Lysophospholipase L1 (2-acylglycerophosphotidate, n-C16:1) (periplasm), encoded by k141_56_11.
- H2O + Phosphatidylglycerol (dihexadec-9-enoyl, n-C16:1) => 2-Acyl-sn-glycero-3-phosphoglycerol (n-C16:1) + H+ + Hexadecenoate (n-C16:1) in the periplasm. Phospholipase A1 (phosphatidylglycerol, n-C16:1) (periplasm), encoded by k141_218_59.
- H2O + Phosphatidylglycerol (dihexadec-9-enoyl, n-C16:1) => 1-Acyl-sn-glycero-3-phosphoglycerol (n-C16:1) + H+ + Hexadecenoate (n-C16:1) in the periplasm. Phospholipase A2 (phosphatidylglycerol, n-C16:1) (periplasm), encoded by k141_218_59.
- 1-Acyl-sn-glycero-3-phosphoglycerol (n-C16:1) + H2O => Glycerophosphoglycerol + H+ + Hexadecenoate (n-C16:1) in the periplasm. Lysophospholipase L1 (2-acylglycerophosphoglycerol, n-C16:1) (periplasm), encoded by k141_56_11.
- 2 Phosphatidylglycerol (dioctadecanoyl, n-C18:0) <=> Cardiolipin (tetraoctadecanoyl, n-C18:0) + Glycerol in the periplasm. Cardiolipin synthase (periplasmic, n-C18:0), encoded by k141_154_11 or k141_223_115 or k141_230_17.
- Cardiolipin (tetraoctadecanoyl, n-C18:0) + H2O => H+ + 1,2-dioctadecanoyl-sn-glycerol 3-phosphate + Phosphatidylglycerol (dioctadecanoyl, n-C18:0) in the periplasm. Cardiolipin hydrolase (periplasm, n-C18:0), no gene assigned.
- H2O + 1,2-dioctadecanoyl-sn-glycerol 3-phosphate => 1,2-Diacyl-sn-glycerol (dioctadecanoyl, n-C18:0) + Phosphate in the periplasm. Phosphatidate phosphatase (periplasmic, n-C18:0), encoded by k141_27_29.
- H2O + Phosphatidylglycerol (dioctadecanoyl, n-C18:0) => 2-Acyl-sn-glycero-3-phosphoglycerol (n-C18:0) + H+ + Octadecanoate (n-C18:0) in the periplasm. Phospholipase A1 (phosphatidylglycerol, n-C18:0) (periplasm), encoded by k141_218_59.
- 2 Phosphatidylglycerol (dioctadec-11-enoyl, n-C18:1) <=> Cardiolipin (tetraoctadec-11-enoyl, n-C18:1) + Glycerol in the periplasm. Cardiolipin synthase (periplasmic, n-C18:1), encoded by k141_154_11 or k141_223_115 or k141_230_17.
- Cardiolipin (tetraoctadec-11-enoyl, n-C18:1) + H2O => H+ + 1,2-dioctadec-11-enoyl-sn-glycerol 3-phosphate + Phosphatidylglycerol (dioctadec-11-enoyl, n-C18:1) in the periplasm. Cardiolipin hydrolase (periplasm, n-C18:1), no gene assigned.
- H2O + 1,2-dioctadec-11-enoyl-sn-glycerol 3-phosphate => 1,2-Diacyl-sn-glycerol (dioctadec-11-enoyl, n-C18:1) + Phosphate in the periplasm. Phosphatidate phosphatase (periplasmic, n-C18:1), encoded by k141_27_29.
- H2O + Phosphatidylglycerol (dioctadec-11-enoyl, n-C18:1) => 2-Acyl-sn-glycero-3-phosphoglycerol (n-C18:1) + H+ + Vaccenic acid in the periplasm. Phospholipase A1  phosphatidylglycerol  n C181   periplasm, no gene assigned.
- H2O + Phosphatidylglycerol (dioctadec-11-enoyl, n-C18:1) => 2-Acyl-sn-glycero-3-phosphoglycerol (n-C18:1) + H+ + Octadecenoate (n-C18:1) in the periplasm. Phospholipase A1 (phosphatidylglycerol, n-C18:1) (periplasm), encoded by k141_218_59.
- H2O + Phosphatidylglycerophosphate (ditetradecanoyl, n-C14:0) => Phosphatidylglycerol (ditetradecanoyl, n-C14:0) + Phosphate in the periplasm. Phosphatidylglycerol phosphate phosphatase (periplasm, n-C14:0), encoded by k141_27_29 or k141_49_77.
- H2O + Phosphatidylglycerophosphate (ditetradec-7-enoyl, n-C14:1) => Phosphatidylglycerol (ditetradec-7-enoyl, n-C14:1) + Phosphate in the periplasm. Phosphatidylglycerol phosphate phosphatase (periplasm, n-C14:1), encoded by k141_27_29 or k141_49_77.
- H2O + Phosphatidylglycerophosphate (dihexadecanoyl, n-C16:0) => Phosphatidylglycerol (dihexadecanoyl, n-C16:0) + Phosphate in the periplasm. Phosphatidylglycerol phosphate phosphatase (periplasm, n-C16:0) (EC 3.1.3.27), encoded by k141_27_29 or k141_49_77.
- H2O + Phosphatidylglycerophosphate (dihexadec-9-enoyl, n-C16:1) => Phosphatidylglycerol (dihexadec-9-enoyl, n-C16:1) + Phosphate in the periplasm. Phosphatidylglycerol phosphate phosphatase (periplasm, n-C16:1) (EC 3.1.3.27), encoded by k141_27_29 or k141_49_77.
- H2O + Phosphatidylglycerophosphate (dioctadecanoyl, n-C18:0) => Phosphatidylglycerol (dioctadecanoyl, n-C18:0) + Phosphate in the periplasm. Phosphatidylglycerol phosphate phosphatase (periplasm, n-C18:0) (EC 3.1.3.27), encoded by k141_27_29 or k141_49_77.
- H2O + Phosphatidylglycerophosphate (dioctadec-11-enoyl, n-C18:1) => Phosphatidylglycerol (dioctadec-11-enoyl, n-C18:1) + Phosphate in the periplasm. Phosphatidylglycerol phosphate phosphatase (periplasm, n-C18:1) (EC 3.1.3.27), encoded by k141_27_29 or k141_49_77.
- H2O + Phosphatidylethanolamine (didodecanoyl, n-C12:0) => 2-Acyl-sn-glycero-3-phosphoethanolamine (n-C12:0) + Dodecanoate (n-C12:0) + H+ in the periplasm. Phospholipase A1 (phosphatidylethanolamine, n-C12:0) (periplasm), encoded by k141_218_59.
- H2O + Phosphatidylethanolamine (ditetradecanoyl, n-C14:0) => 2-Acyl-sn-glycero-3-phosphoethanolamine (n-C14:0) + H+ + Tetradecanoate (n-C14:0) in the periplasm. Phospholipase A1 (phosphatidylethanolamine, n-C14:0) (periplasm), encoded by k141_218_59.
- H2O + Phosphatidylethanolamine (ditetradec-7-enoyl, n-C14:1) => 2-Acyl-sn-glycero-3-phosphoethanolamine (n-C14:1) + H+ + Tetradecenoate (n-C14:1) in the periplasm. Phospholipase A1 (phosphatidylethanolamine, n-C14:1) (periplasm), encoded by k141_218_59.
- H2O + Phosphatidylethanolamine (dihexadecanoyl, n-C16:0) => 2-Acyl-sn-glycero-3-phosphoethanolamine (n-C16:0) + H+ + Hexadecanoate (n-C16:0) in the periplasm. Phospholipase A1 (phosphatidylethanolamine, n-C16:0) (periplasm) (EC 3.1.1.32), encoded by k141_218_59.
- H2O + Phosphatidylethanolamine (dihexadec-9enoyl, n-C16:1) => 2-Acyl-sn-glycero-3-phosphoethanolamine (n-C16:1) + H+ + Hexadecenoate (n-C16:1) in the periplasm. Phospholipase A1 (phosphatidylethanolamine, n-C16:1) (periplasm), encoded by k141_218_59.
- H2O + Phosphatidylethanolamine (dioctadecanoyl, n-C18:0) => 2-Acyl-sn-glycero-3-phosphoethanolamine (n-C18:0) + H+ + Octadecanoate (n-C18:0) in the periplasm. Phospholipase A1 (phosphatidylethanolamine, n-C18:0) (periplasm) (EC 3.1.1.32), encoded by k141_218_59.
- H2O + Phosphatidylethanolamine (dioctadec-11-enoyl, n-C18:1) => 2-Acyl-sn-glycero-3-phosphoethanolamine (n-C18:1) + H+ + Octadecenoate (n-C18:1) in the periplasm. Phospholipase A1 (phosphatidylethanolamine, n-C18:1) (periplasm), encoded by k141_218_59.
- H2O + Phosphatidylethanolamine (didodecanoyl, n-C12:0) => 1-Acyl-sn-glycero-3-phosphoethanolamine (n-C12:0) + Dodecanoate (n-C12:0) + H+ in the periplasm. Phospholipase A2 (phosphatidylethanolamine, n-C12:0) (periplasm), encoded by k141_218_59.
- 1-Acyl-sn-glycero-3-phosphoethanolamine (n-C12:0) + H2O => Dodecanoate (n-C12:0) + Sn-Glycero-3-phosphoethanolamine + H+ in the periplasm. Lysophospholipase L1 (2-acylglycerophosphoethanolamine, n-C12:0) (periplasm), encoded by k141_56_11.
- Sn-Glycero-3-phosphoethanolamine + H2O => Ethanolamine + Glycerol 3-phosphate + H+ in the periplasm. Glycerophosphodiester phosphodiesterase (Glycerophosphoethanolamine) (EC 3.1.4.2, 3.1.4.46), encoded by k141_251_11.
- H2O + Phosphatidylethanolamine (ditetradec-7-enoyl, n-C14:1) => 1-Acyl-sn-glycero-3-phosphoethanolamine (n-C14:1) + H+ + Tetradecenoate (n-C14:1) in the periplasm. Phospholipase A2 (phosphatidylethanolamine, n-C14:1) (periplasm), encoded by k141_218_59.
- 1-Acyl-sn-glycero-3-phosphoethanolamine (n-C14:1) + H2O => Sn-Glycero-3-phosphoethanolamine + H+ + Tetradecenoate (n-C14:1) in the periplasm. Lysophospholipase L1 (2-acylglycerophosphoethanolamine, n-C14:1) (periplasm), encoded by k141_56_11.
- H2O + Phosphatidylethanolamine (dihexadec-9enoyl, n-C16:1) => 1-Acyl-sn-glycero-3-phosphoethanolamine (n-C16:1) + H+ + Hexadecenoate (n-C16:1) in the periplasm. Phospholipase A2 (phosphatidylethanolamine, n-C16:1) (periplasm), encoded by k141_218_59.
- 1-Acyl-sn-glycero-3-phosphoethanolamine (n-C16:1) + H2O => Sn-Glycero-3-phosphoethanolamine + H+ + Hexadecenoate (n-C16:1) in the periplasm. Lysophospholipase L1 (2-acylglycerophosphoethanolamine, n-C16:1) (periplasm), encoded by k141_56_11.
- CDP-1,2-ditetradecanoylglycerol + H2O => CMP + 2 H+ + 1,2-ditetradecanoyl-sn-glycerol 3-phosphate in the cytosol. CDP-Diacylglycerol pyrophostatase (n-C14:0) (EC 3.6.1.26), encoded by k141_77_50.
- CTP + H+ + 1,2-ditetradecanoyl-sn-glycerol 3-phosphate => CDP-1,2-ditetradecanoylglycerol + Diphosphate in the cytosol. CDP-diacylglycerol synthetase (n-C14:0) (EC 2.7.7.41), encoded by k141_221_40 or k141_36_6.
- H2O + 1,2-ditetradecanoyl-sn-glycerol 3-phosphate => 1,2-Diacyl-sn-glycerol (ditetradecanoyl, n-C14:0) + Phosphate in the cytosol. Phosphatidate phosphatase (n-C14:0), encoded by k141_27_29.
- 1,2-Diacyl-sn-glycerol (ditetradecanoyl, n-C14:0) + ATP => ADP + H+ + 1,2-ditetradecanoyl-sn-glycerol 3-phosphate in the cytosol. Diacylglycerol kinase (n-C14:0), encoded by k141_99_19.
- CDP-1,2-dihexadecanoylglycerol + H2O => CMP + 2 H+ + 1,2-dihexadecanoyl-sn-glycerol 3-phosphate in the cytosol. CDP-Diacylglycerol pyrophostatase (n-C16:0) (EC 3.6.1.26), encoded by k141_77_50.
- CTP + H+ + 1,2-dihexadecanoyl-sn-glycerol 3-phosphate => CDP-1,2-dihexadecanoylglycerol + Diphosphate in the cytosol. CDP-diacylglycerol synthetase (n-C16:0) (EC 2.7.7.41), encoded by k141_221_40 or k141_36_6.
- H2O + 1,2-dihexadecanoyl-sn-glycerol 3-phosphate => 1,2-Diacyl-sn-glycerol (dihexadecanoyl, n-C16:0) + Phosphate in the cytosol. Phosphatidate phosphatase (n-C16:0) (EC 3.1.3.4), encoded by k141_27_29.
- 1,2-Diacyl-sn-glycerol (dihexadecanoyl, n-C16:0) + ATP => ADP + H+ + 1,2-dihexadecanoyl-sn-glycerol 3-phosphate in the cytosol. Diacylglycerol kinase (n-C16:0) (EC 2.7.1.107), encoded by k141_31_42 or k141_99_19.
- CDP-1,2-dioctadecanoylglycerol + H2O => CMP + 2 H+ + 1,2-dioctadecanoyl-sn-glycerol 3-phosphate in the cytosol. CDP-Diacylglycerol pyrophostatase (n-C18:0) (EC 3.6.1.26), encoded by k141_77_50.
- CTP + H+ + 1,2-dioctadecanoyl-sn-glycerol 3-phosphate => CDP-1,2-dioctadecanoylglycerol + Diphosphate in the cytosol. CDP-diacylglycerol synthetase (n-C18:0) (EC 2.7.7.41), encoded by k141_221_40 or k141_36_6.
- H2O + 1,2-dioctadecanoyl-sn-glycerol 3-phosphate => 1,2-Diacyl-sn-glycerol (dioctadecanoyl, n-C18:0) + Phosphate in the cytosol. Phosphatidate phosphatase (n-C18:0), encoded by k141_27_29.
- 1,2-Diacyl-sn-glycerol (dioctadecanoyl, n-C18:0) + ATP => ADP + H+ + 1,2-dioctadecanoyl-sn-glycerol 3-phosphate in the cytosol. Diacylglycerol kinase (n-C18:0), encoded by k141_99_19.
- CDP-1,2-dioctadec-11-enoylglycerol + H2O => CMP + 2 H+ + 1,2-dioctadec-11-enoyl-sn-glycerol 3-phosphate in the cytosol. CDP-Diacylglycerol pyrophostatase (n-C18:1) (EC 3.6.1.26), encoded by k141_77_50.
- CTP + H+ + 1,2-dioctadec-11-enoyl-sn-glycerol 3-phosphate => CDP-1,2-dioctadec-11-enoylglycerol + Diphosphate in the cytosol. CDP-diacylglycerol synthetase (n-C18:1) (EC 2.7.7.41), encoded by k141_221_40 or k141_36_6.
- H2O + 1,2-dioctadec-11-enoyl-sn-glycerol 3-phosphate => 1,2-Diacyl-sn-glycerol (dioctadec-11-enoyl, n-C18:1) + Phosphate in the cytosol. Phosphatidate phosphatase (n-C18:1), encoded by k141_27_29.
- 1,2-Diacyl-sn-glycerol (dioctadec-11-enoyl, n-C18:1) + ATP => ADP + H+ + 1,2-dioctadec-11-enoyl-sn-glycerol 3-phosphate in the cytosol. Diacylglycerol kinase (n-C18:1), encoded by k141_99_19.

Genes: k141_161_32, k141_161_31, k141_223_71, k141_223_67, k141_33_50, k141_77_84, k141_33_9, k141_91_30, k141_77_50, k141_154_11, k141_223_115, k141_230_17, k141_99_19, k141_31_42, k141_221_40, k141_36_6, k141_99_18, k141_143_77, k141_147_85, k141_147_110, k141_251_11, k141_56_11, k141_218_63, k141_27_29, k141_49_77, k141_172_290, k141_218_59, k141_55_26, k141_34_3